Ribosome - Sulfolobus acidocaldarius Ron12/I
KEGG pathway sacr03010
Organism: Sulfolobus acidocaldarius Ron12/I (Prokaryotes > Archaea > Thermoproteota > Sulfolobus)
Derived from the reference map by orthology, which does not show that the pathway is active here.
Only part of this genome's gene assignments is listed here.
Class: Genetic Information Processing > Translation

Genes
  rpl1P (SacRon12I_07070): large subunit ribosomal protein L1 [K02863]
  rplP0 (SacRon12I_07065): large subunit ribosomal protein L10 [K02864]
  rpl10e (SacRon12I_00835): large subunit ribosomal protein L10e [K02866]
  rpl11p (SacRon12I_07075): large subunit ribosomal protein L11 [K02867]
  rpl12p (SacRon12I_07060): large subunit ribosomal protein L12 [K02869]
  rpl14p (SacRon12I_02840): large subunit ribosomal protein L14 [K02874]
  rpl15p (SacRon12I_02780): large subunit ribosomal protein L15 [K02876]
  rpl18p (SacRon12I_02795): large subunit ribosomal protein L18 [K02881]
  SacRon12I_00395: 50S ribosomal protein L18e [K02883]
  rpl19e (SacRon12I_02800): large subunit ribosomal protein L19e [K02885]
  rpl22p (SacRon12I_02865): large subunit ribosomal protein L22 [K02890]
  rpl24p (SacRon12I_02835): large subunit ribosomal protein L24 [K02895]
  SacRon12I_03355: 50S ribosomal protein L24e [K02896]
  rpl3p (SacRon12I_02890): large subunit ribosomal protein L3 [K02906]
  rpl30p (SacRon12I_02785): large subunit ribosomal protein L30 [K02907]
  rpl32e (SacRon12I_02805): large subunit ribosomal protein L32e [K02912]
  rpl34e (SacRon12I_02760): large subunit ribosomal protein L34e [K02915]
  rpl37ae (SacRon12I_02945): large subunit ribosomal protein L37Ae [K02921]
  rpl37e (SacRon12I_03105): large subunit ribosomal protein L37e [K02922]
  SacRon12I_07115: hypothetical protein [K02924]
  rpl40e (SacRon12I_03700): ubiquitin-large subunit ribosomal protein L40e [K02927]
  rpl44e (SacRon12I_06225): large subunit ribosomal protein L44e [K02929]
  rpl4lp (SacRon12I_02885): large subunit ribosomal protein L4e [K02930]
  rpl5p (SacRon12I_02825): large subunit ribosomal protein L5 [K02931]
  rpl7ae (SacRon12I_07390): large subunit ribosomal protein L7Ae [K02936]
  rps11p (SacRon12I_00385): small subunit ribosomal protein S11 [K02948]
  rps12P (SacRon12I_03310): small subunit ribosomal protein S12 [K02950]
  rps13p (SacRon12I_00375): small subunit ribosomal protein S13 [K02952]
  rps14P (SacRon12I_02820): small subunit ribosomal protein S14 [K02954]
  rps15p (SacRon12I_04010): small subunit ribosomal protein S15 [K02956]
  rps17p (SacRon12I_02845): small subunit ribosomal protein S17 [K02961]
  rps17E (SacRon12I_03230): small subunit ribosomal protein S17e [K02962]
  rps19p (SacRon12I_02870): small subunit ribosomal protein S19 [K02965]
  SacRon12I_07125: 30S ribosomal protein S19e [K02966]
  rps2P (SacRon12I_00415): small subunit ribosomal protein S2 [K02967]
  rps24e (SacRon12I_04130): small subunit ribosomal protein S24e [K02974]
  rps27e (SacRon12I_06220): small subunit ribosomal protein S27e [K02978]
  rps28e (SacRon12I_03360): small subunit ribosomal protein S28e [K02979]
  rps3p (SacRon12I_02860): small subunit ribosomal protein S3 [K02982]
  rps4p (SacRon12I_00380): small subunit ribosomal protein S4 [K02986]
  rps5p (SacRon12I_02790): small subunit ribosomal protein S5 [K02988]
  SacRon12I_04020: 30S ribosomal protein S6 [K02991]
  rps8p (SacRon12I_02815): small subunit ribosomal protein S8 [K02994]
  SacRon12I_03670: 30S ribosomal protein S8e [K02995]
  rps9p (SacRon12I_00405): small subunit ribosomal protein S9 [K02996]
